The Consensus Genome-Scale Metabolic Model of Yeast (hongzhonglu/digital_cell_course): Galactose metabolism
Organism: Saccharomyces cerevisiae S288C
5 reactions and 2 genes.

reaction | equation | compartment | EC | gene rule | PMID
UTP-glucose-1-phosphate uridylyltransferase | D-glucose 1-phosphate + H+ + UTP ⇌ diphosphate + UDP-D-glucose | cytoplasm | 2.7.7.9 | YHL012W or UGP1 | 7588797
ATP:D-tagatose 6-phosphotransferase | ATP + D-tagatose → ADP + H+ + D-tagatofuranose 6-phosphate | cytoplasm | 2.7.1.101 | - | -
D-tagatose 6-phosphate 4-epimerase | D-tagatofuranose 6-phosphate ⇌ D-fructose 6-phosphate | cytoplasm | - | - | -
a-galactosidase (stachyose) | H2O + stachyose → D-galactose + raffinose | cytoplasm | 3.2.1.22 | - | -
stachyose synthase | sucrose + stachyose → 2 raffinose | cytoplasm | 2.4.1.- | - | -

Genes: YHL012W, UGP1